Galactose metabolism in Streptococcus agalactiae CCUG 37740
Subsystem of AGORA2 Streptococcus agalactiae CCUG 37740, a genome-scale metabolic model of Streptococcus agalactiae CCUG 37740, version 2.01. It holds 9 reactions and 10 genes.

1. 2-dehydro-3-deoxy-6-phosphogalactonate aldolase, EC 4.1.2.21
   2-Dehydro-3-deoxy-D-galactonate 6-phosphate <=> Glyceraldehyde 3-phosphate + Pyruvate  (cytosol)
   Genes: folB [WP_000358071.1] or SAG0063_RS118090
   MetaNetX MNXR55208

2. Tagatose-bisphosphate aldolase, EC 4.1.2.40
   D-Tagatose 1,6-biphosphate <=> Dihydroxyacetone phosphate + Glyceraldehyde 3-phosphate  (cytosol)
   Genes: SAG0063_RS113735
   MetaNetX MNXR51075

3. galactose-6-phosphate isomerase, EC 5.3.1.26
   6-Phospho-D-galactose <=> D-Tagatose 6-phosphate  (cytosol)
   Genes: SAG0063_RS113750 or SAG0063_RS113745
   MetaNetX MNXR55526

4. Galactokinase, EC 2.7.1.6
   ATP + D-Galactose => ADP + D-galactopyranose 1-phosphate + proton  (cytosol)
   MetaNetX MNXR32659

5. Galactose-1-Phosphate Uridylyltransferase, EC 2.7.7.10, 2.7.7.64
   D-galactopyranose 1-phosphate + proton + UTP <=> Diphosphate + UDP-D-galactose(2-)  (cytosol)
   Genes: SAG0063_RS114295
   Rhea 14212; KEGG R00502; MetaNetX MNXR100014

6. UDPglucose 4-Epimerase, EC 5.1.3.2
   UDPglucose <=> UDP-D-galactose(2-)  (cytosol)
   Genes: SAG0063_RS113710
   KEGG R00291; MetaNetX MNXR105057

7. UDPglucose-Hexose-1-Phosphate Uridylyltransferase, EC 2.7.7.12
   D-galactopyranose 1-phosphate + UDPglucose <=> D-Glucose 1-phosphate + UDP-D-galactose(2-)  (cytosol)
   KEGG R00955; MetaNetX MNXR105090

8. UTP-Glucose-1-Phosphate Uridylyltransferase, EC 2.7.7.9
   D-Glucose 1-phosphate + proton + UTP <=> Diphosphate + UDPglucose  (cytosol)
   Genes: galU [WP_000868271.1] or SAG0063_RS115140
   MetaNetX MNXR69105

9. 1,4-Lactone hydroxyacylhydrolase
   1,4-Lactone + Water <=> 4-Hydroxyacid + proton  (cytosol)
   Genes: WP_000240202.1